AGORA2 Escherichia coli 95 0183: Urea cycle
Organism: Escherichia coli 95 0183
9 reactions and 20 genes.

reaction | equation | compartment | EC | gene rule | PMID
ACGS: N-acetylglutamate synthase | Acetyl-CoA + L-glutamate => N-acetyl-L-glutamate(2-) + CoA + H+ | cytosol | 2.3.1.1 | 1005406.3.3676_1.peg or 1005406.3.3677_1.peg | -
ACODAr: Acetylornithine deacetylase, reversible | N(2)-acetyl-L-ornithine + H2O <=> Acetate + Ornithine | cytosol | 3.5.1.14, 3.5.1.16 | 1005406.3.2023.peg or 1005406.3.2385_10.peg or 1005406.3.3514.peg or 1005406.3.4223.peg | -
GLYAMDTRc: Glycine Amidinotransferase, Cytosolic | L-arginine + Glycine <=> guanidinoacetic acid + Ornithine | cytosol | 2.1.4.1 | EC950183_RS19915 or EC950183_RS09950 or EC950183_RS02360 or EC950183_RS24380 | -
OCBT: ornithine carbamoyltransferase | Carbamoyl phosphate + Ornithine <=> L-citrulline + H+ + phosphate | cytosol | 2.1.3.3 | 1005406.3.5362_21.peg | -
ORNDC: Ornithine Decarboxylase | H+ + Ornithine => CO2 + Putrescine | cytosol | 4.1.1.17 | (WP_000839815.1 or EC950183_RS07545 or WP_001292415.1 or EC950183_RS20885) or (EC950183_RS08210 or WP_001120698.1) | -
SPMS: Spermidine Synthase | S-Adenosylmethioninamine + Putrescine => 5-Methylthioadenosine + H+ + Spermidine | cytosol | 2.5.1.16 | EC950183_RS23835 | -
AGPR: N-acetyl-g-glutamyl-phosphate reductase | 2-acetamido-5-oxopentanoate + NADP+ + phosphate <=> N-acetyl-L-gamma-glutamyl phosphate(3-) + H+ + NADPH | cytosol | 1.2.1.38 | 1005406.3.4985.peg | -
G5SADs: L-Glutamate 5-Semialdehyde Dehydratase (Spontaneous) | L-Glutamate 5-semialdehyde => 1-Pyrroline-5-carboxylate + H2O + H+ | cytosol | - | - | -
r0156: L-Glutamine:Pyruvate Aminotransferase | L-glutamine + Pyruvate => 2-oxoglutaramate + L-alanine | cytosol | 2.6.1.15 | WP_000069223.1 | -

Genes: 1005406.3.3676_1.peg, 1005406.3.3677_1.peg, 1005406.3.2023.peg, 1005406.3.2385_10.peg, 1005406.3.3514.peg, 1005406.3.4223.peg, 1005406.3.4985.peg, EC950183_RS19915, EC950183_RS09950, EC950183_RS02360, EC950183_RS24380, 1005406.3.5362_21.peg, WP_000839815.1, EC950183_RS07545, WP_001292415.1, EC950183_RS20885, EC950183_RS08210, WP_001120698.1, EC950183_RS23835, WP_000069223.1